Cardiolipin Biosynthesis CL(i-12:0/a-25:0/i-14:0/i-20:0) (SMP0050895, PW051803)

Organism: Homo sapiens
Category: Disease

Description
Cardiolipin (CL) is an important component of the inner mitochondrial membrane where it constitutes about 20% of the total lipid composition. It is essential for the optimal function of numerous enzymes that are involved in mitochondrial energy metabolism. (Wikipedia) Cardiolipin biosynthesis occurs mainly in the mitochondria, but there also exists an alternative synthesis route for CDP-diacylglycerol that takes place in the endoplasmic reticulum. This second route may supplement this pathway. All membrane-localized enzymes are coloured dark green in the image. First, dihydroxyacetone phosphate (or glycerone phosphate) from glycolysis is used by the cytosolic enzyme glycerol-3-phosphate dehydrogenase [NAD(+)] to synthesize sn-glycerol 3-phosphate. Second, the mitochondrial outer membrane enzyme glycerol-3-phosphate acyltransferase esterifies an acyl-group to the sn-1 position of sn-glycerol 3-phosphate to form 1-acyl-sn-glycerol 3-phosphate (lysophosphatidic acid or LPA). Third, the enzyme 1-acyl-sn-glycerol-3-phosphate acyltransferase converts LPA into phosphatidic acid (PA or 1,2-diacyl-sn-glycerol 3-phosphate) by esterifying an acyl-group to the sn-2 position of the glycerol backbone. PA is then transferred to the inner mitochondrial membrane to continue cardiolipin synthesis. Fourth, magnesium-dependent phosphatidate cytidylyltransferase catalyzes the conversion of PA into CDP-diacylglycerol. Fifth, CDP-diacylglycerol--glycerol-3-phosphate 3-phosphatidyltransferase synthesizes phosphatidylglycerophosphate (PGP). Sixth, phosphatidylglycerophosphatase and protein-tyrosine phosphatase dephosphorylates PGP to form phosphatidylglycerol (PG). Last, cardiolipin synthase catalyzes the synthesis of cardiolipin by transferring a phosphatidyl group from a second CDP-diacylglycerol to PG. It requires a divalent metal cation cofactor. Newly synthesized cardiolipins undergo remodeling, a process carried out by the enzyme tafazzin. A mutated tafazzin gene disrupts this post-synthetic remodeling and causes Barth syndrome (BTHS), an X-linked human disease (PMID: 16973164). BTHS patients seem to lack acyl specificity and consequently, many potential cardiolipin species can exist (PMID: 16226238).

Proteins
Phosphatidate cytidylyltransferase 2 (CDS2, O95674); Cardiolipin synthase (CRLS1, Q9UJA2); CDP-diacylglycerol--glycerol-3-phosphate 3-phosphatidyltransferase, mitochondrial (PGS1, Q32NB8); Glycerol-3-phosphate acyltransferase 1, mitochondrial (GPAM, Q9HCL2); Glycerol-3-phosphate dehydrogenase [NAD(+)], cytoplasmic (GPD1, P21695); Phosphatidylglycerophosphatase and protein-tyrosine phosphatase 1 (PTPMT1, Q8WUK0); 1-acyl-sn-glycerol-3-phosphate acyltransferase epsilon (AGPAT5, Q9NUQ2)

Metabolites
Anteisopentacosanoyl-CoA; CDP-DG(i-12:0/a-25:0); CDP-DG(i-14:0/i-20:0); CL(i-12:0/a-25:0/i-14:0/i-20:0); Coenzyme A; Cytidine monophosphate; Cytidine triphosphate; Dihydroxyacetone phosphate; Glycerol 3-phosphate; Hydrogen Ion; Isododecanoyl-CoA; LPA(i-12:0/0:0); NAD; NADH; PA(i-12:0/a-25:0); PG(i-12:0/a-25:0); PGP(i-12:0/a-25:0); Phosphate; Pyrophosphate; Water

Reactions and transport
1. NADH + Dihydroxyacetone phosphate + Hydrogen Ion => NAD + Glycerol 3-phosphate; catalyst: Glycerol-3-phosphate dehydrogenase [NAD(+)], cytoplasmic (GPD1)
2. Isododecanoyl-CoA + Glycerol 3-phosphate => Coenzyme A + LPA(i-12:0/0:0); catalyst: Glycerol-3-phosphate acyltransferase 1, mitochondrial (GPAM)
3. LPA(i-12:0/0:0) + Anteisopentacosanoyl-CoA => Coenzyme A + PA(i-12:0/a-25:0); catalyst: 1-acyl-sn-glycerol-3-phosphate acyltransferase epsilon (AGPAT5)
4. PA(i-12:0/a-25:0) + Cytidine triphosphate => CDP-DG(i-12:0/a-25:0) + Pyrophosphate; catalyst: Phosphatidate cytidylyltransferase 2 (CDS2); EC 2.7.7.41
5. CDP-DG(i-12:0/a-25:0) + Glycerol 3-phosphate => Cytidine monophosphate + PGP(i-12:0/a-25:0); catalyst: CDP-diacylglycerol--glycerol-3-phosphate 3-phosphatidyltransferase, mitochondrial (PGS1); EC 2.7.8.5
6. Water + PGP(i-12:0/a-25:0) => PG(i-12:0/a-25:0) + Phosphate; catalyst: Phosphatidylglycerophosphatase and protein-tyrosine phosphatase 1 (PTPMT1)
7. PG(i-12:0/a-25:0) + CDP-DG(i-14:0/i-20:0) => Cytidine monophosphate + CL(i-12:0/a-25:0/i-14:0/i-20:0); catalyst: Cardiolipin synthase (CRLS1)

Linked pathways
Glycolysis via Dihydroxyacetone phosphate

References
PMID 16678169, PMID 21173190, PMID 22409430, PMID 18238778, PMID 16460752, PMID 24549054, PMID 7772607, PMID 14702039, PMID 17974005